One subsystem of Gut microbiome atlas model msp_0596, a genome-scale metabolic model of Clostridiales bacterium UBA4696 (metagenomic species pangenome msp_0596): 10 reactions.
The model file names no subsystems; reactions are grouped by the subsystem or pathway that their identifiers have in BiGG, VMH, KEGG or MetaCyc, so a group may be only a fragment of its pathway.

- NADPH + O2 + H+ + 4-Hydroxybenzoate => H2O + NADP + Protocatechuate in the cytosol. 4-hydroxybenzoate,NADH:oxygen oxidoreductase (3-hydroxylating) (EC 1.14.13.2, 1.14.13.33), no gene assigned.
- O2 + Protocatechuate => 2 H+ + 3-Carboxy-cis,cis-muconate in the cytosol. Protocatechuate:oxygen 3,4-oxidoreductase (decyclizing) (EC 1.13.11.3), no gene assigned.
- 4-Carboxymuconolactone <=> H+ + 3-Carboxy-cis,cis-muconate in the cytosol. 2-Carboxy-2,5-dihydro-5-oxofuran-2-acetate lyase (decyclizing) (EC 5.5.1.2), no gene assigned.
- NADPH + H+ + Acetoacetyl-CoA => NADP + (S)-3-Hydroxybutyryl-CoA in the cytosol. (S)-3-Hydroxybutanoyl-CoA:NADP+ oxidoreductase (EC 1.1.1.157), no gene assigned.
- H+ + Glutaconyl-1-CoA => CO2 + Crotonyl-CoA in the cytosol. Glutaconyl-1-CoA carboxy-lyase (EC 4.1.1.70), no gene assigned.
- H+ + 4-Carboxymuconolactone <=> CO2 + 3-oxoadipate-enol-lactone in the cytosol. 4-Carboxymuconolactone carboxy-lyase (EC 4.1.1.44), no gene assigned.
- H2O + 3-oxoadipate-enol-lactone => H+ + 3-Oxoadipate in the cytosol. 4-Carboxymethylbut-3-en-4-olide enol-lactonohydrolase (EC 3.1.1.24), no gene assigned.
- Succinyl-CoA + 3-Oxoadipate <=> Succinate + 3-Oxoadipyl-CoA in the cytosol. Succinyl-CoA:3-oxoadipate CoA-transferase (EC 2.8.3.6), no gene assigned.
- 4-Carboxy-4-hydroxy-2-oxoadipate <=> H2O + 4-Oxalomesaconate in the cytosol. 2-Hydroxy-4-oxobutane-1,2,4-tricarboxylate 2,3-hydro-lyase (EC 4.2.1.83), no gene assigned.
- NADH + H+ + 2-Oxocyclohexane-1-carbonyl-CoA => NAD + 2-Hydroxycyclohexane-1-carboxyl-CoA in the cytosol. rxn03864 (EC 1.1.1.-), no gene assigned.

Subsystem: Benzoate degradation